Cardiolipin Biosynthesis CL(8:0/i-12:0/i-15:0/25:0) (SMP0429764)

Organism: Mus musculus
Category: Metabolite Pathway / Metabolic

Description:
Cardiolipin (CL) is an important component of the inner mitochondrial membrane where it constitutes about 20% of the total lipid composition. It is essential for the optimal function of numerous enzymes that are involved in mitochondrial energy metabolism (Wikipedia). Cardiolipin biosynthesis occurs mainly in the mitochondria, but there also exists an alternative synthesis route for CDP-diacylglycerol that takes place in the endoplasmic reticulum. This second route may supplement this pathway. All membrane-localized enzymes are coloured dark green in the image. First, dihydroxyacetone phosphate (or glycerone phosphate) from glycolysis is used by the cytosolic enzyme glycerol-3-phosphate dehydrogenase [NAD(+)] to synthesize sn-glycerol 3-phosphate. Second, the mitochondrial outer membrane enzyme glycerol-3-phosphate acyltransferase esterifies an acyl-group to the sn-1 position of sn-glycerol 3-phosphate to form 1-acyl-sn-glycerol 3-phosphate (lysophosphatidic acid or LPA). Third, the enzyme 1-acyl-sn-glycerol-3-phosphate acyltransferase converts LPA into phosphatidic acid (PA or 1,2-diacyl-sn-glycerol 3-phosphate) by esterifying an acyl-group to the sn-2 position of the glycerol backbone. PA is then transferred to the inner mitochondrial membrane to continue cardiolipin synthesis. Fourth, magnesium-dependent phosphatidate cytidylyltransferase catalyzes the conversion of PA into CDP-diacylglycerol. Fifth, CDP-diacylglycerol--glycerol-3-phosphate 3-phosphatidyltransferase synthesizes phosphatidylglycerophosphate (PGP). Sixth, phosphatidylglycerophosphatase and protein-tyrosine phosphatase dephosphorylates PGP to form phosphatidylglycerol (PG). Last, cardiolipin synthase catalyzes the synthesis of cardiolipin by transferring a phosphatidyl group from a second CDP-diacylglycerol to PG. It requires a divalent metal cation cofactor.

References:
PMID 3027100, PMID 3755721, PMID 3015943, PMID 1721057, PMID 16682971, PMID 16141072